One subsystem of Path2Models BMID000000142707, a genome-scale metabolic model of Clostridium thermocellum (strain DSM 1313 / LMG 6656 / LQ8): 23 reactions and 12 genes.
The model assigns no subsystems; reactions are grouped by the KEGG pathway of their KEGG reaction, so a group may be only a fragment of its pathway. Arrows are two-way because the pipeline did not curate directions.

reaction | equation | compartment | EC | gene rule | PMID
5,10-Methylenetetrahydrofolate:dUMP C-methyltransferase | (6R)-5,10-methylenetetrahydrofolate + dUMP <=> dTMP + dihydrofolate(2-) | intracellular | 2.1.1.45 | Clo1313_1030 | -
5,6,7,8-tetrahydrofolate:NAD+ oxidoreductase | H(+) + NADH(2-) + dihydrofolate(2-) <=> (6S)-5,6,7,8-tetrahydrofolate + NAD(+) | intracellular | 1.5.1.3 | Clo1313_1031 | -
dihydrofolate:NAD+ oxidoreductase | H(+) + NADH(2-) + folate <=> dihydrofolate(2-) + NAD(+) | intracellular | 1.5.1.3 | Clo1313_1031 | -
5,6,7,8-tetrahydrofolate:NADP+ oxidoreductase | H(+) + dihydrofolate(2-) + NADPH <=> NADP(+) + (6S)-5,6,7,8-tetrahydrofolate | intracellular | 1.5.1.3 | Clo1313_1031 | -
dihydrofolate:NADP+ oxidoreductase | H(+) + NADPH + folate <=> dihydrofolate(2-) + NADP(+) | intracellular | 1.5.1.3 | Clo1313_1031 | -
5-methyltetrahydrofolate:NADP+ oxidoreductase | H(+) + (6R)-5,10-methylenetetrahydrofolate + NADPH <=> 5-methyltetrahydrofolate(2-) + NADP(+) | intracellular | 1.5.1.20, 1.7.99.5 | Clo1313_2132 | -
5-Methyltetrahydrofolate:L-homocysteine S-methyltransferase | L-methionine zwitterion + (6S)-5,6,7,8-tetrahydrofolate <=> homocysteine zwitterion + 5-methyltetrahydrofolate(2-) | intracellular | 2.1.1.13, 2.1.1.14 | Clo1313_1581 | -
5-methyltetrahydrofolate:NAD+ oxidoreductase | H(+) + NADH(2-) + (6R)-5,10-methylenetetrahydrofolate <=> 5-methyltetrahydrofolate(2-) + NAD(+) | intracellular | 1.5.1.20 | Clo1313_2132 | -
5-methyltetrahydrofolate:ferredoxin oxidoreductase | 2 H(+) + 2 reduced ferredoxin + (6R)-5,10-methylenetetrahydrofolate <=> 2 oxidized ferredoxin + 5-methyltetrahydrofolate(2-) | intracellular | 1.5.7.1 | Clo1313_2132 | -
5,6,7,8-tetrahydrofolate:NAD+ oxidoreductase | 2 H(+) + 2 NADH(2-) + folate <=> (6S)-5,6,7,8-tetrahydrofolate + 2 NAD(+) | intracellular | 1.5.1.3 | Clo1313_1031 | -
5,10-methylenetetrahydrofolate:NAD+ oxidoreductase | (6R)-5,10-methylenetetrahydrofolate + NAD(+) <=> NADH(2-) + (6R)-5,10-methenyltetrahydrofolate | intracellular | 1.5.1.15, 1.5.1.5 | Clo1313_1120 | -
R04326 | H2O + N(1)-(5-phospho-D-ribosyl)glycinamide(1-) + (6R)-5,10-methenyltetrahydrofolate <=> 2 H(+) + N(2)-formyl-N(1)-(5-phospho-D-ribosyl)glycinamide(2-) + (6S)-5,6,7,8-tetrahydrofolate | intracellular | 2.1.2.2 | Clo1313_1011 | -
10-Formyltetrahydrofolate:5'-phosphoribosylglycinamide formyltransferase | H(+) + N(2)-formyl-N(1)-(5-phospho-D-ribosyl)glycinamide(2-) + (6S)-5,6,7,8-tetrahydrofolate <=> 10-formyltetrahydrofolate(2-) + N(1)-(5-phospho-D-ribosyl)glycinamide(1-) | intracellular | 2.1.2.2 | Clo1313_1011 or Clo1313_0030 or Clo1313_1012 | -
10-Formyltetrahydrofolate:5'-phosphoribosyl-5-amino-4-imidazolecarboxamide formyltransferase | 10-formyltetrahydrofolate(2-) + 5-amino-1-(5-phospho-D-ribosyl)imidazole-4-carboxamide(2-) <=> 5-formamido-1-(5-phospho-D-ribosyl)imidazole-4-carboxamide(2-) + (6S)-5,6,7,8-tetrahydrofolate | intracellular | 2.1.2.3 | Clo1313_1012 or Clo1313_0030 or Clo1313_1011 | -
5,10-Methylenetetrahydrofolate:glycine hydroxymethyltransferase | (6R)-5,10-methylenetetrahydrofolate + H2O + glycine <=> L-serine + (6S)-5,6,7,8-tetrahydrofolate | intracellular | 2.1.2.1 | Clo1313_1155 | -
10-Formyltetrahydrofolate:L-methionyl-tRNA N-formyltransferase | (6S)-5,6,7,8-tetrahydrofolate + N-formylmethionyl-tRNA(fMet) <=> 10-formyltetrahydrofolate(2-) + Met-tRNA(Met) | intracellular | 2.1.2.9 | Clo1313_1669 or Clo1313_2897 | -
5,10-Methenyltetrahydrofolate 5-hydrolase (decyclizing) | H2O + (6R)-5,10-methenyltetrahydrofolate <=> H(+) + 10-formyltetrahydrofolate(2-) | intracellular | 3.5.4.9, 6.3.4.3 | Clo1313_1120 | -
Formate:tetrahydrofolate ligase (ADP-forming) | ATP + formate + (6S)-5,6,7,8-tetrahydrofolate <=> 10-formyltetrahydrofolate(2-) + ADP + phosphate | intracellular | 3.5.4.9, 6.3.4.3 | Clo1313_0030 or Clo1313_1011 or Clo1313_1012 | -
5,6,7,8-tetrahydrofolate:NADP+ oxidoreductase | 2 H(+) + 2 NADPH + folate <=> 2 NADP(+) + (6S)-5,6,7,8-tetrahydrofolate | intracellular | 1.5.1.3 | Clo1313_1031 | -
5,10-methylenetetrahydrofolate:NADP+ oxidoreductase | (6R)-5,10-methylenetetrahydrofolate + NADP(+) <=> (6R)-5,10-methenyltetrahydrofolate + NADPH | intracellular | 1.5.1.5 | Clo1313_1120 | -
5-Formyltetrahydrofolate cyclo-ligase (ADP-forming) | H(+) + ATP + 5-Formyltetrahydrofolate <=> H(+) + (6R)-5,10-methenyltetrahydrofolate + ADP + phosphate | intracellular | 6.3.3.2 | Clo1313_0962 | -
5,10-Methylenetetrahydrofolate:D-alanine 2-hydroxymethyltransferase | D-alanine zwitterion + (6R)-5,10-methylenetetrahydrofolate + H2O <=> 2-methylserine zwitterion + (6S)-5,6,7,8-tetrahydrofolate | intracellular | 2.1.2.7 | Clo1313_1155 | -
S-aminomethyldihydrolipoylprotein:(6S)-tetrahydrofolate aminomethyltransferase (ammonia-forming) | NH4(+) + dihydrolipoylprotein + (6R)-5,10-methylenetetrahydrofolate <=> (6S)-5,6,7,8-tetrahydrofolate + S(8)-aminomethyldihydrolipoylprotein | intracellular | 2.1.2.10 | Clo1313_1155 | -

Subsystem: One carbon pool by folate